One subsystem of SRR9205777.asm1 (Gibbons-Lab/2021_microbiome_course_data), a genome-scale metabolic model of an organism or community that the file does not name: 17 reactions and 18 genes.
The model file names no subsystems; reactions are grouped by the subsystem or pathway that their identifiers have in BiGG, VMH, KEGG or MetaCyc, so a group may be only a fragment of its pathway.

- 2-Amino-4-hydroxy-6-(erythro-1,2,3-trihydroxypropyl)dihydropteridine triphosphate + 3 H2O -> Dihydroneopterin + 2 H+ + 3 Phosphate in the cytosol. Alkaline phosphatase  Dihydroneopterin (EC 3.1.3.1), encoded by k141_31_101.
- Folate + NADPH + H+ -> 7,8-Dihydrofolate + NADP+ in the cytosol. Folate reductase (EC 1.5.1.3), encoded by k141_35_34.
- Glycolaldehyde + H2O + NAD+ -> Glycolate + 2 H+ + NADH in the cytosol. Glycolaldehyde dehydrogenase (EC 1.2.1.21), encoded by k141_82_33.
- 2 Amino 4 hydroxy 6 hydroxymethyl 7 8 dihydropteridine + ATP -> 2 Amino 4 hydroxy 6 hydroxymethyl 7 8 dihydropteridine diphosphate + AMP + H+ in the cytosol. 2-amino-4-hydroxy-6-hydroxymethyldihydropteridine diphosphokinase, encoded by k141_78_12 or k141_86_52.
- 2 Amino 4 hydroxy 6 hydroxymethyl 7 8 dihydropteridine diphosphate + 4-Aminobenzoate -> Dihydropteroate + Diphosphate in the cytosol. Dihydropteroate synthase (EC 2.5.1.15), encoded by k141_31_69.
- 5-Formyltetrahydrofolate + H+ -> H2O + 5,10-Methenyltetrahydrofolate in the cytosol. Aminomethyltransferase (EC 2.1.2.10), encoded by k141_14_54.
- H2O + 5,10-Methenyltetrahydrofolate <-> 10-Formyltetrahydrofolate + H+ in the cytosol. Methenyltetrahydrofolate cyclohydrolase (EC 1.5.1.15, 3.5.4.9), encoded by k141_26_47 or k141_44_58.
- 10-Formyltetrahydrofolate + H2O -> Formate + H+ + 5,6,7,8-Tetrahydrofolate in the cytosol. Formyltetrahydrofolate deformylase (EC 3.5.1.10), encoded by k141_25_26.
- ATP + Formate + 5,6,7,8-Tetrahydrofolate -> 10-Formyltetrahydrofolate + ADP + Phosphate in the cytosol. Formate-tetrahydrofolate ligase (EC 6.3.4.3), encoded by k141_26_47 or k141_44_58.
- Glycine + NAD+ + 5,6,7,8-Tetrahydrofolate -> CO2 + 5,10-Methylenetetrahydrofolate + NADH + Ammonium in the cytosol. Glycine Cleavage System (EC 1.4.4.2, 1.8.1.4, 2.1.2.10), encoded by k141_66_53 or (k141_14_54 and k141_48_46 and k141_66_53 and k141_78_26).
- 5,10-Methylenetetrahydrofolate + NADP+ <-> 5,10-Methenyltetrahydrofolate + NADPH in the cytosol. Methylenetetrahydrofolate dehydrogenase (NADP) (EC 1.5.1.5), encoded by k141_26_47 or k141_44_58.
- H2O + 5,10-Methenyltetrahydrofolate -> 10-Formyltetrahydrofolate + H+ in the cytosol. Methenyltetrahydrofolate cyclohydrolase (EC 1.5.1.15, 3.5.4.9), encoded by k141_26_47.
- H2O + 5,10-Methenyltetrahydrofolate -> 5-Formyltetrahydrofolate + H+ in the cytosol. Tetrahydrofolate aminomethyltransferase (EC 2.1.2.10), encoded by k141_44_56.
- 5-Formyltetrahydrofolate + ATP -> ADP + 5,10-Methenyltetrahydrofolate + Phosphate in the cytosol. 5 formethyltetrahydrofolate cyclo ligase (EC 6.3.3.2), encoded by k141_38_132.
- 5,10-Methylenetetrahydrofolate + NAD+ -> 5,10-Methenyltetrahydrofolate + NADH in the cytosol. Methylenetetrahydrofolate dehydrogenase  NAD (EC 1.5.1.15), encoded by k141_16_207 or k141_26_47.
- 2 H+ + 5,10-Methylenetetrahydrofolate + NADH -> 5-Methyltetrahydrofolate + NAD+ in the cytosol. 5,10-methylenetetrahydrofolate reductase (NADH) (EC 1.5.1.20), encoded by k141_68_2.
- 2 H+ + 5,10-Methylenetetrahydrofolate + NADPH -> 5-Methyltetrahydrofolate + NADP+ in the cytosol. 5 10 methylenetetrahydrofolatereductase  NADPH (EC 1.5.1.20), encoded by k141_65_117 or k141_68_2.

Genes: k141_31_101, k141_31_69, k141_35_34, k141_14_54, k141_38_132, k141_25_26, k141_26_47, k141_44_58, k141_82_33, k141_66_53, k141_48_46, k141_78_26, k141_78_12, k141_86_52, k141_16_207, k141_68_2, k141_65_117, k141_44_56

Subsystem: Folate Metabolism